Inositol phosphate metabolism in an organism or community that the file does not name
Subsystem of SRR9219993.asm1 (Gibbons-Lab/2021_microbiome_course_data), a genome-scale metabolic model of an organism or community that the file does not name. It holds 3 reactions and 3 genes.
The model file names no subsystems; reactions are grouped by the subsystem or pathway that their identifiers have in BiGG, VMH, KEGG or MetaCyc, so a group may be only a fragment of its pathway.

1. Myo Inositol 1 phosphate synthase (MI1PS), EC 5.5.1.4
   D-Glucose 6-phosphate => 1D-myo-Inositol 1-phosphate  (cytosol)
   Genes: k141_487_8
   MetaNetX MNXR101571

2. 1D-myo-inositol-3-phosphate lyase (isomerizing) (MI3PS), EC 5.5.1.4
   D-Glucose 6-phosphate <=> 1D-myo-Inositol 3-phosphate  (cytosol)
   Rhea 10716, 10717; KEGG R07324; MetaNetX MNXR101575

3. 1D-myo-Inositol 3-phosphate phosphohydrolase (MI3PP), EC 3.1.3.25
   H2O + 1D-myo-Inositol 3-phosphate => Myo-Inositol + Phosphate  (cytosol)
   Genes: k141_3568_30 or k141_532_86
   Rhea 30739, 30740; KEGG R01187; MetaNetX MNXR101574